Glutathione metabolism in Streptococcus mutans OMZ175
Subsystem of 857099.9 (emmamglass/PATHGENN), a genome-scale metabolic model of Streptococcus mutans OMZ175. It holds 6 reactions and 7 genes.
The model file names no subsystems; reactions are grouped by the subsystem or pathway that their identifiers have in BiGG, VMH, KEGG or MetaCyc, so a group may be only a fragment of its pathway.
Gene identifiers with a prefix, such as smj:SMULJ23_1320, appear to be sequence matches in KEGG and can belong to other species.

1. Isocitrate Dehydrogenase (Nadp+), EC 1.1.1.42
   NADP + Isocitrate → NADPH + CO2 + 2-Oxoglutarate  (cytosol)
   Genes: smj:SMULJ23_1320

2. Cytosol Aminopeptidase, EC 3.4.11.1, 3.4.11.2, 3.4.11.23
   R-S-Cysteinylglycine + H2O ⇌ R-S-Alanine + Glycine  (cytosol)
   Genes: smut:SMUGS5_05020

3. L-cysteinylglycine dipeptidase, EC 3.4.11.1, 3.4.11.2, 3.4.11.23
   Cys-Gly + H2O ⇌ Glycine + L-Cysteine  (cytosol)
   Genes: smut:SMUGS5_05020

4. Gamma-Glutamylcysteine Synthetase, EC 6.3.2.2
   ATP + L-Glutamate + L-Cysteine → gamma-Glutamylcysteine + ADP + Phosphate + H+  (cytosol)
   Genes: sgy:Sgly_0924 or smu:SMU_267c

5. Glutathione Reductase (Nadph), EC 1.6.4.2, 1.8.1.7
   NADPH + Oxidized glutathione + H+ ⇌ NADP + 2 GSH  (cytosol)
   Genes: smu:SMU_838 or smj:SMULJ23_0118

6. GLUTATHIONE PEROXIDASE 6, EC 1.11.1.9
   H2O2 + 2 GSH → 2 H2O + Oxidized glutathione  (cytosol)
   Genes: bpf:BpOF4_10360

Genes: smu:SMU_838, smj:SMULJ23_0118, bpf:BpOF4_10360, sgy:Sgly_0924, smu:SMU_267c, smj:SMULJ23_1320, smut:SMUGS5_05020